Amino acids and related molecules in an organism or community that the file does not name
Subsystem of E_limosum (behzadk/ParaGEM), a genome-scale metabolic model of an organism or community that the file does not name. It holds 11 reactions and 8 genes.
The model file names no subsystems; reactions are grouped by the subsystem or pathway that their identifiers have in BiGG, VMH, KEGG or MetaCyc, so a group may be only a fragment of its pathway.

1. Tetrahydrodipicolinate acetyltransferase (APATi), EC 2.3.1.-, 2.3.1.89
   Acetyl-CoA + H2O + 2,3,4,5-Tetrahydrodipicolinate → CoA + N Acetyl L 2 amino 6 oxopimelate  (cytosol)
   Genes: DSM20543_02038

2. Acetyl L L diaminopimelate aminotransferase (APTA1i)
   L-Glutamate + N Acetyl L 2 amino 6 oxopimelate → 2-Oxoglutarate + N6 Acetyl LL 2 6 diaminopimelate  (cytosol)
   Genes: DSM20543_02304

3. N6 acetyl LL 2 6 diaminoheptanedioate amidohydrolase (ADPDA)
   H2O + N6 Acetyl LL 2 6 diaminopimelate ⇌ LL-2,6-Diaminoheptanedioate + Acetate  (cytosol)
   Genes: DSM20543_03713

4. Dihydroxy acid dehydratase  2 3 dihydroxy 3 methylpentanoate (DHAD3)
   (R)-2,3-Dihydroxy-3-methylpentanoate → H2O + R 2 Oxo 3 methylpentanoate  (cytosol)

5. Isoleucine dehydrogenase (ILEDHr), EC 1.4.1.20, 1.4.1.9
   H2O + L-Isoleucine + NAD+ ⇌ H+ + NADH + Ammonium + R 2 Oxo 3 methylpentanoate  (cytosol)
   Genes: DSM20543_03450

6. Imidazoleglycerol phosphate dehydratase (IGPDH_1), EC 4.2.1.19
   D-erythro-1-(Imidazol-4-yl)glycerol 3-phosphate + H+ → H2O + 3-(Imidazol-4-yl)-2-oxopropyl phosphate  (cytosol)
   Genes: DSM20543_02239

7. Ornithine carbamoyltransferase (OCBT_1), EC 2.1.3.3
   Carbamoyl phosphate + L Ornithine ⇌ L-Citrulline + H+ + Phosphate  (cytosol)
   Genes: DSM20543_02157

8. Phosphoribosyl AMP cyclohydrolase (PRAMPC_1), EC 3.5.4.19
   H+ + H2O + 1-(5-Phosphoribosyl)-AMP → 1-(5-Phosphoribosyl)-5-[(5-phosphoribosylamino)methylideneamino]imidazole-4-carboxamide  (cytosol)
   Genes: DSM20543_02243

9. O succinylhomoserine lyase  methanethiol (SHSL3), EC 4.2.99.9
   O-Succinyl-L-homoserine + Methanethiol → H+ + L-Methionine + Succinate  (cytosol)

10. L methionine R oxide  H2O2 (METSR_R2)
   Hydrogen peroxide + L-Methionine → H2O + L methionine R oxide  (cytosol)
   Genes: DSM20543_03521

11. L methionine R oxide reductase  trdrd (METSR_R1)
   Reduced thioredoxin + L methionine R oxide → H2O + L-Methionine + Oxidized thioredoxin  (cytosol)
   Genes: DSM20543_03521

Genes: DSM20543_03713, DSM20543_02038, DSM20543_02304, DSM20543_02239, DSM20543_03450, DSM20543_03521, DSM20543_02157, DSM20543_02243